Sulfoquinovose metabolism - Rhodopseudomonas palustris BisB5
KEGG pathway rpd00566
Organism: Rhodopseudomonas palustris BisB5 (Prokaryotes > Bacteria > Alphaproteobacteria > Rhodopseudomonas)
Projected from a reference pathway through KEGG orthologs, so not all of it need apply to this organism.

Reactions
6-Deoxy-6-sulfo-D-fructose => 6-Deoxy-6-sulfo-D-fructose 1-phosphate. ATP + 6-Deoxy-6-sulfo-D-fructose <=> ADP + 6-Deoxy-6-sulfo-D-fructose 1-phosphate (R10970, EC 2.7.1.184). Catalysed by sulfofructose kinase: RPD_0090.
(2R)-3-Sulfolactate <=> 3-Sulfopyruvate. (2R)-3-Sulfolactate + NAD+ <=> 3-Sulfopyruvate + NADH + H+ (R07136, EC 1.1.1.37). Catalysed by malate dehydrogenase: RPD_0535.
